B_wexlerae (DriesClose/Validation-PaRMMoSaHN): 8-amino-7-oxononanoate biosynthesis I
Organism: an organism or community that the file does not name
57 reactions and 8 genes.

1. Dodecanoyl-[acyl-carrier protein]:malonyl-CoA C-acyltransferase(decarboxylating, oxoacyl- and enoyl-reducing) (rxn05324_c0), EC 1.3.1.9
   H+ + NADH + (2E)-Dodecenoyl-[acp] => NAD + Dodecanoyl-ACP  (cytosol)
   Genes: KMAKEL_01520 or KMAKEL_20850

2. dodecanoyl-[acyl-carrier-protein]:malonyl-[acyl-carrier-protein] C-acyltransferase (decarboxylating) (rxn05345_c0), EC 2.3.1.179, 2.3.1.41
   H+ + Dodecanoyl-ACP + Malonyl-acyl-carrierprotein- => CO2 + 3-oxotetradecanoyl-acp + ACP  (cytosol)
   Genes: KMAKEL_15480 or KMAKEL_19550 or KMAKEL_19555 or KMAKEL_20850

3. (3R)-3-Hydroxytetradecanoyl-[acyl-carrier-protein]:NADP+ oxidoreductase (rxn05342_c0), EC 1.1.1.100
   NADP + HMA <=> H+ + NADPH + 3-oxotetradecanoyl-acp  (cytosol)
   Genes: KMAKEL_15475 or KMAKEL_20850 or KMAKEL_20910

4. (3R)-3-Hydroxybutanoyl-[acyl-carrier-protein] hydro-lyase (rxn05329_c0), EC 4.2.1.59, 4.2.1.58, 4.2.1.60, 4.2.1.61
   (R)-3-Hydroxybutanoyl-[acyl-carrier protein] => H2O + But-2-enoyl-[acyl-carrier protein]  (cytosol)
   Genes: KMAKEL_15490

5. Butyryl-[acyl-carrier protein]:malonyl-CoA C-acyltransferase(decarboxylating, oxoacyl- and enoyl-reducing) (rxn05322_c0), EC 1.3.1.9
   H+ + NADH + But-2-enoyl-[acyl-carrier protein] => NAD + Butyryl-ACP  (cytosol)
   Genes: KMAKEL_01520 or KMAKEL_20850

6. butyryl-[acyl-carrier protein]:malonyl-[acyl-carrier-protein] C-acyltransferase (decarboxylating) (rxn05346_c0), EC 2.3.1.179, 2.3.1.41
   H+ + Butyryl-ACP + Malonyl-acyl-carrierprotein- => CO2 + 3-Oxohexanoyl-[acp] + ACP  (cytosol)
   Genes: KMAKEL_15480 or KMAKEL_19550 or KMAKEL_19555 or KMAKEL_20850

7. (3R)-3-Hydroxyhexanoyl-[acyl-carrier-protein]:NADP+ oxidoreductase (rxn05337_c0), EC 1.1.1.100
   NADP + D-3-Hydroxyhexanoyl-[acp] <=> H+ + NADPH + 3-Oxohexanoyl-[acp]  (cytosol)
   Genes: KMAKEL_15475 or KMAKEL_20850 or KMAKEL_20910

8. 3-hydroxyacyl-[acyl-carrier-protein] dehydratase (n-C4:0) (rxn07981_c0), EC 4.2.1.59, 4.2.1.58, 4.2.1.60, 4.2.1.61
   (R)-3-Hydroxyacyl-[acyl-carrier protein] <=> H2O + But-2-enoyl-[acyl-carrier protein]  (cytosol)
   Genes: KMAKEL_15490

9. (3R)-3-Hydroxybutanoyl-[acyl-carrier-protein] hydro-lyase (rxn05330_c0), EC 2.3.1.86
   D-3-Hydroxyhexanoyl-[acp] <=> H2O + (2E)-Hexenoyl-[acp]  (cytosol)
   Genes: KMAKEL_15490 or KMAKEL_20850

10. Hexanoyl-[acyl-carrier protein]:malonyl-CoA C-acyltransferase(decarboxylating, oxoacyl- and enoyl-reducing) (rxn05326_c0), EC 1.3.1.9
   H+ + NADH + (2E)-Hexenoyl-[acp] => NAD + Hexanoyl-ACP  (cytosol)
   Genes: KMAKEL_01520 or KMAKEL_20850

11. hexanoyl-[acyl-carrier protein]:malonyl-[acyl-carrier-protein] C-acyltransferase (decarboxylating) (rxn05350_c0), EC 2.3.1.179, 2.3.1.41
   H+ + Hexanoyl-ACP + Malonyl-acyl-carrierprotein- => CO2 + 3-oxooctanoyl-acp + ACP  (cytosol)
   Genes: KMAKEL_15480 or KMAKEL_19550 or KMAKEL_19555 or KMAKEL_20850

12. (3R)-3-Hydroxyoctanoyl-[acyl-carrier-protein]:NADP+ oxidoreductase (rxn05341_c0), EC 1.1.1.100
   NADP + (R)-3-Hydroxyoctanoyl-[acyl-carrier protein] <=> H+ + NADPH + 3-oxooctanoyl-acp  (cytosol)
   Genes: KMAKEL_15475 or KMAKEL_20850 or KMAKEL_20910

13. (3R)-3-Hydroxypalmitoyl-[acyl-carrier-protein] hydro-lyase (rxn05332_c0), EC 2.3.1.86
   R-3-hydroxypalmitoyl-acyl-carrierprotein- <=> H2O + (2E)-Hexadecenoyl-[acp]  (cytosol)
   Genes: KMAKEL_15490 or KMAKEL_20850

14. Hexadecanoyl-[acyl-carrier protein]:malonyl-CoA C-acyltransferase(decarboxylating, oxoacyl- and enoyl-reducing) (rxn05328_c0), EC 1.3.1.9
   H+ + NADH + (2E)-Hexadecenoyl-[acp] => NAD + hexadecanoyl-acp  (cytosol)
   Genes: KMAKEL_01520 or KMAKEL_20850

15. trans hexadecenoyl-[acp] reductase (rxn08392_c0), EC 1.3.1.9
   H+ + NADH + (2E)-Hexadecenoyl-[acp] => NAD + Palmitoyl-ACP  (cytosol)
   Genes: KMAKEL_01520

16. 3-oxoacyl-[acyl-carrier-protein] synthase (n-C18:0) (rxn08001_c0), EC 2.3.1.179, 2.3.1.41
   H+ + Malonyl-acyl-carrierprotein- + Palmitoyl-ACP => CO2 + ACP + 3-Oxooctadecanoyl-[acyl-carrier protein]  (cytosol)
   Genes: KMAKEL_15480 or KMAKEL_19550 or KMAKEL_19555

17. 3-oxoacyl-[acyl-carrier-protein] reductase (n-C18:0) (rxn07992_c0), EC 1.1.1.100
   H+ + NADPH + 3-Oxooctadecanoyl-[acyl-carrier protein] <=> NADP + R-3-Hydroxyoctadecanoyl-acyl-carrierprotein-  (cytosol)
   Genes: KMAKEL_15475 or KMAKEL_20910

18. 3-hydroxyacyl-[acyl-carrier-protein] dehydratase (n-C18:0) (rxn07979_c0), EC 4.2.1.59, 4.2.1.58, 4.2.1.60, 4.2.1.61
   R-3-Hydroxyoctadecanoyl-acyl-carrierprotein- => H2O + trans-octadec-2-enoyl-[acyl-carrier protein]  (cytosol)
   Genes: KMAKEL_15490

19. (3R)-3-Hydroxybutanoyl-[acyl-carrier-protein] hydro-lyase (rxn05334_c0), EC 2.3.1.86
   (R)-3-Hydroxyoctanoyl-[acyl-carrier protein] => H2O + (2E)-Octenoyl-[acp]  (cytosol)
   Genes: KMAKEL_15490 or KMAKEL_20850

20. Octanoyl-[acyl-carrier protein]:malonyl-CoA C-acyltransferase(decarboxylating, oxoacyl- and enoyl-reducing) (rxn05325_c0), EC 1.3.1.9
   H+ + NADH + (2E)-Octenoyl-[acp] => NAD + Octanoyl-ACP  (cytosol)
   Genes: KMAKEL_01520 or KMAKEL_20850

21. Octanoyl-[acyl-carrier protein]:malonyl-[acyl-carrier-protein] C-acyltransferase (decarboxylating) (rxn05343_c0), EC 2.3.1.179, 2.3.1.41
   H+ + Octanoyl-ACP + Malonyl-acyl-carrierprotein- => CO2 + 3-oxodecanoyl-acp + ACP  (cytosol)
   Genes: KMAKEL_15480 or KMAKEL_19550 or KMAKEL_19555 or KMAKEL_20850

22. (3R)-3-Hydroxydecanoyl-[acyl-carrier-protein]:NADP+ oxidoreductase (rxn05338_c0), EC 1.1.1.100
   H+ + NADPH + 3-oxodecanoyl-acp => NADP + (R)-3-Hydroxydecanoyl-[acyl-carrier protein]  (cytosol)
   Genes: KMAKEL_15475 or KMAKEL_20850 or KMAKEL_20910

23. (3R)-3-Hydroxybutanoyl-[acyl-carrier-protein] hydro-lyase (rxn05333_c0), EC 2.3.1.86
   (R)-3-Hydroxydecanoyl-[acyl-carrier protein] <=> H2O + (2E)-Decenoyl-[acp]  (cytosol)
   Genes: KMAKEL_15490 or KMAKEL_20850

24. Decanoyl-[acyl-carrier protein]:malonyl-CoA C-acyltransferase(decarboxylating, oxoacyl- and enoyl-reducing) (rxn05327_c0), EC 1.3.1.9
   H+ + NADH + (2E)-Decenoyl-[acp] => NAD + Decanoyl-ACP  (cytosol)
   Genes: KMAKEL_01520 or KMAKEL_20850

25. Decanoyl-[acyl-carrier protein]:malonyl-[acyl-carrier-protein] C-acyltransferase (decarboxylating) (rxn05348_c0), EC 2.3.1.179, 2.3.1.41
   H+ + Decanoyl-ACP + Malonyl-acyl-carrierprotein- => CO2 + 3-oxododecanoyl-acp + ACP  (cytosol)
   Genes: KMAKEL_15480 or KMAKEL_19550 or KMAKEL_19555 or KMAKEL_20850

26. (3R)-3-Hydroxydodecanoyl-[acyl-carrier-protein]:NADP+ oxidoreductase (rxn05340_c0), EC 1.1.1.100
   NADP + D-3-Hydroxydodecanoyl-[acp] <=> H+ + NADPH + 3-oxododecanoyl-acp  (cytosol)
   Genes: KMAKEL_15475 or KMAKEL_20850 or KMAKEL_20910

27. (3R)-3-Hydroxypalmitoyl-[acyl-carrier-protein] hydro-lyase (rxn05335_c0), EC 2.3.1.86
   HMA <=> H2O + (2E)-Tetradecenoyl-[acp]  (cytosol)
   Genes: KMAKEL_15490 or KMAKEL_20850

28. Tetradecanoyl-[acyl-carrier protein]:malonyl-CoA C-acyltransferase(decarboxylating, oxoacyl- and enoyl-reducing) (rxn05323_c0), EC 1.3.1.9
   H+ + NADH + (2E)-Tetradecenoyl-[acp] => NAD + Myristoyl-ACP  (cytosol)
   Genes: KMAKEL_01520 or KMAKEL_20850

29. Tetradecanoyl-[acyl-carrier protein]:malonyl-[acyl-carrier-protein] C-acyltransferase (decarboxylating) (rxn05344_c0), EC 2.3.1.179, 2.3.1.41
   H+ + Myristoyl-ACP + Malonyl-acyl-carrierprotein- => CO2 + 3-oxohexadecanoyl-acp + ACP  (cytosol)
   Genes: KMAKEL_15480 or KMAKEL_19550 or KMAKEL_19555 or KMAKEL_20850

30. (3R)-3-Hydroxypalmitoyl-[acyl-carrier-protein]:NADP+ oxidoreductase (rxn05336_c0), EC 1.1.1.100
   NADP + R-3-hydroxypalmitoyl-acyl-carrierprotein- <=> H+ + NADPH + 3-oxohexadecanoyl-acp  (cytosol)
   Genes: KMAKEL_15475 or KMAKEL_20850 or KMAKEL_20910

31. (3R)-3-Hydroxybutanoyl-[acyl-carrier protein]:NADP+ oxidoreductase (rxn05339_c0), EC 1.1.1.100
   NADP + (R)-3-Hydroxybutanoyl-[acyl-carrier protein] <=> H+ + NADPH + Acetoacetyl-ACP  (cytosol)
   Genes: KMAKEL_15475 or KMAKEL_20850 or KMAKEL_20910

32. acyl-[acyl-carrier-protein]:NAD+ oxidoreductase (rxn05994_c0), EC 1.3.1.9
   H+ + NADH + trans-2,3-Dehydroacyl-[acyl-carrier protein] => NAD + Acyl-[acyl-carrier protein]  (cytosol)
   Genes: KMAKEL_01520

33. (3R)-3-Hydroxypalmitoyl-[acyl-carrier protein] hydro-lyase (rxn06698_c0), EC 4.2.1.59, 4.2.1.58, 4.2.1.60, 4.2.1.61
   R-3-hydroxypalmitoyl-acyl-carrierprotein- <=> H2O + 2-Hexadecenoyl-[acyl-carrier protein]  (cytosol)
   Genes: KMAKEL_15490

34. rxn07579 (rxn07579_c0), EC 1.3.1.9
   H+ + NADH + (2E)-Octadecenoyl-[acp] => NAD + Stearoyl-[acyl-carrier protein]  (cytosol)
   Genes: KMAKEL_01520

35. 3-oxoacyl-[acyl-carrier-protein] synthase (n-C12:1) (rxn07997_c0), EC 2.3.1.179, 2.3.1.41
   H+ + Malonyl-acyl-carrierprotein- + cis-dec-3-enoyl-[acyl-carrier protein] => CO2 + ACP + 3-oxo-cis-dodec-5-enoyl-[acyl-carrier protein]  (cytosol)
   Genes: KMAKEL_15480 or KMAKEL_19550 or KMAKEL_19555

36. 3-oxoacyl-[acyl-carrier-protein] reductase (n-C12:1) (rxn07987_c0), EC 1.1.1.100
   H+ + NADPH + 3-oxo-cis-dodec-5-enoyl-[acyl-carrier protein] <=> NADP + (R)-3-hydroxy-cis-dodec-5-enoyl-[acyl-carrier protein]  (cytosol)
   Genes: KMAKEL_15475 or KMAKEL_20910

37. 3-hydroxyacyl-[acyl-carrier-protein] dehydratase (n-C12:1) (rxn07976_c0), EC 4.2.1.59, 4.2.1.58, 4.2.1.60, 4.2.1.61
   (R)-3-hydroxy-cis-dodec-5-enoyl-[acyl-carrier protein] => H2O + trans-3-cis-5-dodecenoyl-[acyl-carrier protein]  (cytosol)
   Genes: KMAKEL_15490

38. enoyl-[acyl-carrier-protein] reductase (NADH) (n-C12:1) (rxn08386_c0), EC 1.3.1.9
   H+ + NADH + trans-3-cis-5-dodecenoyl-[acyl-carrier protein] <=> NAD + cis-dodec-5-enoyl-[acyl-carrier protein]  (cytosol)
   Genes: KMAKEL_01520

39. 3-oxoacyl-[acyl-carrier-protein] synthase (n-C14:1) (rxn07998_c0), EC 2.3.1.179, 2.3.1.41
   H+ + Malonyl-acyl-carrierprotein- + cis-dodec-5-enoyl-[acyl-carrier protein] => CO2 + ACP + 3-oxo-cis-myristol-7-eoyl-[acyl-carrier protein]  (cytosol)
   Genes: KMAKEL_15480 or KMAKEL_19550 or KMAKEL_19555

40. 3-oxoacyl-[acyl-carrier-protein] reductase (n-C14:1) (rxn07989_c0), EC 1.1.1.100
   H+ + NADPH + 3-oxo-cis-myristol-7-eoyl-[acyl-carrier protein] <=> NADP + (R)-3-hydroxy-cis-myristol-7-eoyl-[acyl-carrier protein]  (cytosol)
   Genes: KMAKEL_15475 or KMAKEL_20910

41. 3-hydroxyacyl-[acyl-carrier-protein] dehydratase (n-C14:1) (rxn07977_c0), EC 4.2.1.59, 4.2.1.58, 4.2.1.60, 4.2.1.61
   (R)-3-hydroxy-cis-myristol-7-eoyl-[acyl-carrier protein] => H2O + trans-3-cis-7-myristoleoyl-[acyl-carrier protein]  (cytosol)
   Genes: KMAKEL_15490

42. enoyl-[acyl-carrier-protein] reductase (NADH) (n-C14:1) (rxn08390_c0), EC 1.3.1.9
   H+ + NADH + trans-3-cis-7-myristoleoyl-[acyl-carrier protein] <=> NAD + Tetradecenoyl-ACP  (cytosol)
   Genes: KMAKEL_01520

43. 3-oxoacyl-[acyl-carrier-protein] synthase (n-C16:1) (rxn08000_c0), EC 2.3.1.179, 2.3.1.41
   H+ + Malonyl-acyl-carrierprotein- + Tetradecenoyl-ACP => CO2 + ACP + 3-oxo-cis-palm-9-eoyl-[acyl-carrier protein]  (cytosol)
   Genes: KMAKEL_15480 or KMAKEL_19550 or KMAKEL_19555

44. 3-oxoacyl-[acyl-carrier-protein] reductase (n-C16:1) (rxn07991_c0), EC 1.1.1.100
   H+ + NADPH + 3-oxo-cis-palm-9-eoyl-[acyl-carrier protein] <=> NADP + (R)-3-hydroxy-cis-palm-9-eoyl-[acyl-carrier protein]  (cytosol)
   Genes: KMAKEL_15475 or KMAKEL_20910

45. 3-hydroxyacyl-[acyl-carrier-protein] dehydratase (n-C16:1) (rxn07978_c0), EC 4.2.1.59, 4.2.1.58, 4.2.1.60, 4.2.1.61
   (R)-3-hydroxy-cis-palm-9-eoyl-[acyl-carrier protein] => H2O + trans-3-cis-9-palmitoleoyl-[acyl-carrier protein]  (cytosol)
   Genes: KMAKEL_15490

46. enoyl-[acyl-carrier-protein] reductase (NADH) (n-C16:1) (rxn08394_c0), EC 1.3.1.9
   H+ + NADH + trans-3-cis-9-palmitoleoyl-[acyl-carrier protein] <=> NAD + Hexadecenoyl-ACP  (cytosol)
   Genes: KMAKEL_01520

47. 3-oxoacyl-[acyl-carrier-protein] synthase (n-C18:1) (rxn08002_c0), EC 2.3.1.179, 2.3.1.41
   H+ + Malonyl-acyl-carrierprotein- + Hexadecenoyl-ACP => CO2 + ACP + 3-oxo-cis-vacc-11-enoyl-[acyl-carrier protein]  (cytosol)
   Genes: KMAKEL_15480 or KMAKEL_19550 or KMAKEL_19555

48. 3-oxoacyl-[acyl-carrier-protein] reductase (n-C18:1) (rxn07993_c0), EC 1.1.1.100
   H+ + NADPH + 3-oxo-cis-vacc-11-enoyl-[acyl-carrier protein] <=> NADP + (R)-3-hydroxy-cis-vacc-11-enoyl-[acyl-carrier protein]  (cytosol)
   Genes: KMAKEL_15475 or KMAKEL_20910

49. 3-hydroxyacyl-[acyl-carrier-protein] dehydratase (n-C18:1) (rxn07980_c0), EC 4.2.1.59, 4.2.1.58, 4.2.1.60, 4.2.1.61
   (R)-3-hydroxy-cis-vacc-11-enoyl-[acyl-carrier protein] => H2O + trans-3-cis-11-vacceoyl-[acyl-carrier protein]  (cytosol)
   Genes: KMAKEL_15490

50. enoyl-[acyl-carrier-protein] reductase (NADH) (n-C18:1) (rxn08398_c0), EC 1.3.1.9
   H+ + NADH + trans-3-cis-11-vacceoyl-[acyl-carrier protein] <=> NAD + Octadecenoyl-ACP  (cytosol)
   Genes: KMAKEL_01520

51. b-ketoacyl synthetase (Iso-C14:0) (rxn13667_c0), EC 2.3.1.179, 2.3.1.41
   12 H+ + 8 NADPH + 4 Malonyl-acyl-carrierprotein- + Iso-C6:0 ACP => 4 H2O + 4 CO2 + 8 NADP + 4 ACP + Iso-C14:0 ACP  (cytosol)
   Genes: KMAKEL_15480 or KMAKEL_19550 or KMAKEL_19555

52. b-ketoacyl synthetase (Iso-C15:0) (rxn13668_c0), EC 2.3.1.179, 2.3.1.41
   12 H+ + 8 NADPH + 4 Malonyl-acyl-carrierprotein- + Iso-C7:0 ACP => 4 H2O + 4 CO2 + 8 NADP + 4 ACP + iso-C15:0 ACP  (cytosol)
   Genes: KMAKEL_15480 or KMAKEL_19550 or KMAKEL_19555

53. b-ketoacyl synthetase (C15:0) (rxn13669_c0), EC 2.3.1.179, 2.3.1.41
   15 H+ + 10 NADPH + 5 Malonyl-acyl-carrierprotein- + Fatty Acid (n-C5:0 ACP) => 5 H2O + 5 CO2 + 10 NADP + 5 ACP + pentadecanoyl-ACP (n-C15:0ACP)  (cytosol)
   Genes: KMAKEL_15480 or KMAKEL_19550 or KMAKEL_19555

54. b-ketoacyl synthetase (Iso-C16:0) (rxn13671_c0), EC 2.3.1.179, 2.3.1.41
   15 H+ + 10 NADPH + 5 Malonyl-acyl-carrierprotein- + Iso-C6:0 ACP => 5 H2O + 5 CO2 + 10 NADP + 5 ACP + Iso-C16:0 ACP  (cytosol)
   Genes: KMAKEL_15480 or KMAKEL_19550 or KMAKEL_19555

55. b-ketoacyl synthetase (C17:0) (rxn13673_c0), EC 2.3.1.179, 2.3.1.41
   18 H+ + 12 NADPH + 6 Malonyl-acyl-carrierprotein- + Fatty Acid (n-C5:0 ACP) => 6 H2O + 6 CO2 + 12 NADP + 6 ACP + heptadecanoyl-ACP (n-C17:0ACP)  (cytosol)
   Genes: KMAKEL_15480 or KMAKEL_19550 or KMAKEL_19555

56. MALONYL-ACPDECARBOX-RXN (rxn27984_c0), EC 2.3.1.179, 2.3.1.41
   H+ + Malonyl-acyl-carrierprotein- => CO2 + Acetyl-ACP  (cytosol)
   Genes: KMAKEL_15480 or KMAKEL_19550 or KMAKEL_19555

57. Acyl-[acyl-carrier-protein]:malonyl-[acyl-carrier-protein] C-acyltransferase (decarboxylating) (rxn05347_c0), EC 2.3.1.179, 2.3.1.41
   H+ + Malonyl-acyl-carrierprotein- + Acetyl-ACP => CO2 + Acetoacetyl-ACP + ACP  (cytosol)
   Genes: KMAKEL_15480 or KMAKEL_19550 or KMAKEL_19555 or KMAKEL_20850

Genes: KMAKEL_01520, KMAKEL_20850, KMAKEL_15490, KMAKEL_15475, KMAKEL_20910, KMAKEL_15480, KMAKEL_19550, KMAKEL_19555